Folate Metabolism in an organism that the file does not name
Subsystem of Halo_GEM_v1.1 (Halo-GEM), a genome-scale metabolic model of an organism that the file does not name. It holds 8 reactions and 9 genes.

1. Tetrahydrofolate aminomethyltransferase, EC 2.1.2.10
   5,10-Methenyltetrahydrofolate + H2O => 5-Formyltetrahydrofolate + H+  (cytosol)
   Genes: TD01GL002593

2. Aminomethyltransferase, EC 2.1.2.10
   5-Formyltetrahydrofolate + H+ => 5,10-Methenyltetrahydrofolate + H2O  (cytosol)
   Genes: TD01GL000022

3. Methylenetetrahydrofolate dehydrogenase (NADP), EC 1.5.1.5
   5,10-Methylenetetrahydrofolate + Nicotinamide adenine dinucleotide phosphate <=> 5,10-Methenyltetrahydrofolate + Nicotinamide adenine dinucleotide phosphate - reduced  (cytosol)
   Genes: TD01GL001900

4. Methenyltetrahydrofolate cyclohydrolase, EC 3.5.4.9
   5,10-Methenyltetrahydrofolate + H2O <=> 10-Formyltetrahydrofolate + H+  (cytosol)
   Genes: TD01GL001900

5. Formyltetrahydrofolate deformylase, EC 3.5.1.10
   10-Formyltetrahydrofolate + H2O => Formate + H+ + 5,6,7,8-Tetrahydrofolate  (cytosol)
   Genes: TD01GL001675

6. Formate-tetrahydrofolate ligase, EC 6.3.4.3
   ATP + Formate + 5,6,7,8-Tetrahydrofolate => 10-Formyltetrahydrofolate + ADP + Phosphate  (cytosol)

7. Glycine Cleavage System, EC 1.4.4.2, 1.8.1.4, 2.1.2.10
   Glycine + Nicotinamide adenine dinucleotide + 5,6,7,8-Tetrahydrofolate => Ammonium + CO2 + 5,10-Methylenetetrahydrofolate + Nicotinamide adenine dinucleotide - reduced  (cytosol)
   Genes: TD01GL001060 and TD01GL001915 and TD01GL001917 and TD01GL001918

8. 5,10-methylenetetrahydrofolate reductase (NADH), EC 1.5.1.20
   5,10-Methylenetetrahydrofolate + Nicotinamide adenine dinucleotide - reduced + 2 H+ => 5-Methyltetrahydrofolate + Nicotinamide adenine dinucleotide  (cytosol)
   Genes: TD01GL000058

Genes: TD01GL002593, TD01GL000022, TD01GL001675, TD01GL001060, TD01GL001915, TD01GL001917, TD01GL001918, TD01GL000058, TD01GL001900